Cardiolipin Biosynthesis CL(14:0/14:0/15:1(9Z)/27:1(11Z)) (SMP0007293, PW008151)

Organism: Saccharomyces cerevisiae
Category: Metabolite Pathway / Metabolic

Description
The biosynthesis of cardiolipin (CL) begins in the endoplasmic reticulum. Glycerone phosphate interacts with an NADPH resulting in the release of NADP and glycerol 3-phosphate. Glycerol 3-phosphate reacts with glycerol-3-phosphate O-acyltransferase resulting in the release of 1-acyl-sn-glycerol 3-phosphate (lysophosphatidic acid or LysoPA). The resulting compound reacts with an acyl-CoA via lysophosphatidate acyltransferase, resulting in the release of a phosphatidic acid (PA or 1,2-diacyl-sn-glycerol 3-phosphate). Phosphatidic acid is transported to the mitochondrial outer membrane. Once in, it gets transported into the mitochondrial inner membrane. The phosphatidic acid reacts with cytidine triphosphate through a phosphatidate cytidyltransferase resulting in the release of a CDP-diacylglycerol (CDP-DG). The resulting compound reacts with a glycerol 3-phosphate through a CDP-diacylglycerol-glycerol-3-phosphate 3-phosphatidyltransferase resulting in the release of cytidine monophosphate and phosphatidylglycerophosphate (PGP). PGP reacts with phosphatidylglycerophosphatase GEP4 resulting in the release of phosphatidylglycerol (PG). PG reacts with a CDP-DG through a cardiolipin synthase resulting in the release of CL and cytidine monophosphate. Cardiolipin remodelling begins with the removal of an acyl chain to form 1-monolysocardiolipin (1-MLCL) via the lipase Cld1p. This is followed by the enzyme Taz1p transferring an acyl chain from a phospholipid (e.g. phosphatidylcholine) to reform cardiolipin.

Proteins
Glycerol-3-phosphate O-acyltransferase 2 (GPT2, P36148); Glycerol-3-phosphate O-acyltransferase 1 (SCT1, P32784); acyl-CoA:lyso-phospholipid acyltransferase (ALE1, Q08548); Probable 1-acyl-sn-glycerol-3-phosphate acyltransferase (SLC1, P33333); Lipase 4 (TGL4, P36165); Lysophosphatidic acid:oleoyl-CoA acyltransferase 1 (LOA1, Q06508); Lipase 5 (TGL5, Q12043); CDP-diacylglycerol--glycerol-3-phosphate 3-phosphatidyltransferase (PGS1, P25578); Phosphatidate cytidylyltransferase, mitochondrial (TAM41, P53230); Phosphatidylglycerophosphatase GEP4, mitochondrial (GEP4, P38812); Protein UPS1, mitochondrial (UPS1, Q05776); Mitochondrial distribution and morphology protein 34 (MDM34, P53083); Phosphatidate cytidylyltransferase (CDS1, P38221); Mitochondrial distribution and morphology protein 35 (MDM35, O60200); Maintenance of mitochondrial morphology protein 1 (MMM1, P41800); Mitochondrial distribution and morphology protein 10 (MDM10, P18409); Mitochondrial distribution and morphology protein 12 (MDM12, Q92328); Cardiolipin synthase (CMP-forming) (CRD1, Q07560); lipase Cldp1 (CENPK1137D_3078, N1P9W4); transacylase Taz1p (CENPK1137D_1833, N1NWI7)

Metabolites
(2E)-Hexadecenoyl-CoA; 1-MLCL(0:0/14:0/14:0/15:1(9Z)); 1-palmitoylglycerol 3-phosphate; 2-MLCL(14:0/14:0/15:1(9Z)/0:0); CDP-DG(14:0/14:0); CDP-DG(15:1(9Z)/27:1(11Z)); CL(14:0/14:0/15:1(9Z)/27:1(11Z)); Coenzyme A; Cytidine monophosphate; Cytidine triphosphate; Glycerol 3-phosphate; Glycerone phosphate; Hydrogen Ion; NADP; NADPH; PA(14:0/14:0); PG(14:0/14:0); PGP(14:0/14:0); Palmityl-CoA; Phosphate; Pyrophosphate; Water

Reactions
1. Hydrogen Ion + Glycerone phosphate + NADPH => NADP + Glycerol 3-phosphate
2. (2E)-Hexadecenoyl-CoA + Glycerol 3-phosphate => Coenzyme A + 1-palmitoylglycerol 3-phosphate; catalyst: Glycerol-3-phosphate O-acyltransferase (GPT2, SCT1)
3. Palmityl-CoA + 1-palmitoylglycerol 3-phosphate => Coenzyme A + PA(14:0/14:0); catalyst: oleoyl-CoA: lysophosphatidate acyltransferase (LOA1, ALE1, TGL4, SLC1, TGL5)
4. Transport: PA(14:0/14:0) [Mitochondrial Outer Membrane] => PA(14:0/14:0) [Inner Membrane]; transporter: Ups1/Mdm35p heterodimer (UPS1, MDM35)
5. Transport: PA(14:0/14:0) [Endoplasmic Reticulum] => PA(14:0/14:0) [Mitochondrial Outer Membrane]; transporter: ERMES COMPLEX (MMM1, MDM12, MDM10, MDM34)
6. PA(14:0/14:0) + Cytidine triphosphate + Hydrogen Ion => CDP-DG(14:0/14:0) + Pyrophosphate; catalyst: Phosphatidate cytidylyltransferase (CDS1, TAM41); EC 2.7.7.41
7. CDP-DG(14:0/14:0) + Glycerol 3-phosphate => Cytidine monophosphate + Hydrogen Ion + PGP(14:0/14:0); catalyst: CDP-diacylglycerol--glycerol-3-phosphate 3-phosphatidyltransferase (PGS1); EC 2.7.8.5
8. Water + PGP(14:0/14:0) => PG(14:0/14:0) + Phosphate; catalyst: Phosphatidylglycerophosphatase GEP4, mitochondrial (GEP4); EC 3.1.3.27
9. PG(14:0/14:0) + CDP-DG(15:1(9Z)/27:1(11Z)) => Cytidine monophosphate + CL(14:0/14:0/15:1(9Z)/27:1(11Z)) + Hydrogen Ion; catalyst: Cardiolipin synthase (CMP-forming) (CRD1); EC 2.7.8.41
10. CL(14:0/14:0/15:1(9Z)/27:1(11Z)) => CL(14:0/14:0/15:1(9Z)/27:1(11Z)) (the change is not specified)
11. CL(14:0/14:0/15:1(9Z)/27:1(11Z)) => 1-MLCL(0:0/14:0/14:0/15:1(9Z)); catalyst: lipase Cldp1 (CENPK1137D_3078)
12. 1-MLCL(0:0/14:0/14:0/15:1(9Z)) => 2-MLCL(14:0/14:0/15:1(9Z)/0:0)
13. 2-MLCL(14:0/14:0/15:1(9Z)/0:0) => 2-MLCL(14:0/14:0/15:1(9Z)/0:0) (the change is not specified)
14. 2-MLCL(14:0/14:0/15:1(9Z)/0:0) => CL(14:0/14:0/15:1(9Z)/27:1(11Z)); catalyst: transacylase Taz1p (CENPK1137D_1833)

References
PMID 8196651, PMID 7961476, PMID 15210723, PMID 7476212, PMID 8789261, PMID 9169874, PMID 11544256, PMID 8196765, PMID 24374639, PMID 7608137, PMID 1332308, PMID 8972579, PMID 8203164